Unassigned in Bacteroides xylanisolvens XB1A
Subsystem of AGORA2 Bacteroides xylanisolvens XB1A, a genome-scale metabolic model of Bacteroides xylanisolvens XB1A, version 2.01. It holds 4 reactions and 6 genes.

1. Oxaloacetate Decarboxylase (OAADC), EC 1.1.1.38, 1.1.1.40, 4.1.1.-, 4.1.1.3
   H+ + Oxaloacetate -> CO2 + Pyruvate  (cytosol)
   Genes: 657309.4.peg.3677 or (657309.4.peg.3689 and 657309.4.peg.3690 and 657309.4.peg.3691)

2. ATP:(R)-Glycerate 3-Phosphotransferase Ec:2.7.1.31 (r0339)
   ATP + D-glycerate -> 3-Phospho-D-glycerate + ADP + H+  (cytosol)
   Genes: 657309.4.peg.734

3. Isocitrate:NADP+ Oxidoreductase (Decarboxylating) Ec:1.1.1.42 (r0422)
   Isocitrate + NADP+ <-> oxalatosuccinate(3-) + H+ + NADPH  (cytosol)
   Genes: 657309.4.peg.4810

4. Oxalosuccinate:NADP+ Oxidoreductase (Decarboxylating) Ec:1.1.1.42 (r0082)
   oxalatosuccinate(3-) + H+ -> 2-Oxoglutarate + CO2  (cytosol)
   Genes: 657309.4.peg.4810

Genes: 657309.4.peg.3677, 657309.4.peg.3689, 657309.4.peg.3690, 657309.4.peg.3691, 657309.4.peg.4810, 657309.4.peg.734